Pathway: Biosynthesis of amino acids - Kosakonia oryzae
KEGG pathway kor01230
Organism: Kosakonia oryzae (Prokaryotes > Bacteria > Enterobacteria > Kosakonia)
Genes are placed on KEGG's reference pathway by orthology. The organism may not use every step.
Class: Pathway map

This map presents a modular architecture of the biosynthesis pathways of twenty amino acids, which may be viewed as consisting of the core part and its extensions. The core part is the KEGG module for conversion of three-carbon compounds from glyceraldehyde-3P to pyruvate, together with the pathways around serine and glycine. This KEGG module is the most conserved one in the KEGG MODULE database and is found in almost all the completely sequenced genomes. The extensions are the pathways containing the reaction modules RM001, RM033, RM032, and RM002 for biosynthesis of branched-chain amino acids (left) and basic amino acids (bottom), and the pathways for biosynthesis of histidine and aromatic amino acids (top right). It is interesting to note that the so-called essential amino acids that cannot be synthesized in human and other organisms generally appear in these extensions. Furthermore, the bottom extension of basic amino acids appears to be most divergent containing multiple pathways for lysine biosynthesis and multiple gene sets for arginine biosynthesis.

Valine/isoleucine biosynthesis, pyruvate => valine / 2-oxobutanoate => isoleucine (module M00019, complete in this genome):
1. Pyruvate => (S)-2-Acetolactate. (S)-2-Acetolactate + CO2 <=> 2 Pyruvate (R00226, EC 2.2.1.6). Catalysed by acetolactate synthase I/II/III large subunit: ilvB (AWR26_00125), alsS (AWR26_03625), ilvI (AWR26_21085), AWR26_24320; acetolactate synthase I/III small subunit: ilvN (AWR26_00130), ilvN (AWR26_21080); acetolactate synthase II small subunit: ilvM (AWR26_24315).
2. (S)-2-Acetolactate <=> 3-Hydroxy-3-methyl-2-oxobutanoic acid (R05071, EC 1.1.1.86). Catalysed by ketol-acid reductoisomerase: ilvC (AWR26_24290).
3. 3-Hydroxy-3-methyl-2-oxobutanoic acid => (R)-2,3-Dihydroxy-3-methylbutanoate. (R)-2,3-Dihydroxy-3-methylbutanoate + NADP+ <=> 3-Hydroxy-3-methyl-2-oxobutanoic acid + NADPH + H+ (R04440, EC 1.1.1.86). Catalysed by ketol-acid reductoisomerase: ilvC.
* Alternative to steps 2-3: (S)-2-Acetolactate => (R)-2,3-Dihydroxy-3-methylbutanoate. (R)-2,3-Dihydroxy-3-methylbutanoate + NADP+ <=> (S)-2-Acetolactate + NADPH + H+ (R04439, EC 1.1.1.86). Catalysed by ketol-acid reductoisomerase: ilvC.
4. (R)-2,3-Dihydroxy-3-methylbutanoate => 3-Methyl-2-oxobutanoic acid. (R)-2,3-Dihydroxy-3-methylbutanoate <=> 3-Methyl-2-oxobutanoic acid + H2O (R04441, EC 4.2.1.9). Catalysed by dihydroxy-acid dehydratase: ilvD (AWR26_24305).
5. 3-Methyl-2-oxobutanoic acid <=> L-Valine. L-Valine + 2-Oxoglutarate <=> 3-Methyl-2-oxobutanoic acid + L-Glutamate (R01214, EC 2.6.1.42). Catalysed by branched-chain amino acid aminotransferase: ilvE (AWR26_24310).
6. New starting compound: 2-Oxobutanoate => (S)-2-Aceto-2-hydroxybutanoate. Pyruvate + 2-Oxobutanoate <=> (S)-2-Aceto-2-hydroxybutanoate + CO2 (R08648, EC 2.2.1.6). Catalysed by acetolactate synthase I/II/III large subunit: ilvB, alsS, ilvI, AWR26_24320; acetolactate synthase I/III small subunit: ilvN; acetolactate synthase II small subunit: ilvM.
7. (S)-2-Aceto-2-hydroxybutanoate <=> (R)-3-Hydroxy-3-methyl-2-oxopentanoate (R05069, EC 1.1.1.86). Catalysed by ketol-acid reductoisomerase: ilvC.
8. (R)-3-Hydroxy-3-methyl-2-oxopentanoate => (R)-2,3-Dihydroxy-3-methylpentanoate. (R)-2,3-Dihydroxy-3-methylpentanoate + NADP+ <=> (R)-3-Hydroxy-3-methyl-2-oxopentanoate + NADPH + H+ (R05068, EC 1.1.1.86). Catalysed by ketol-acid reductoisomerase: ilvC.
9. (R)-2,3-Dihydroxy-3-methylpentanoate => (S)-3-Methyl-2-oxopentanoic acid. (R)-2,3-Dihydroxy-3-methylpentanoate <=> (S)-3-Methyl-2-oxopentanoic acid + H2O (R05070, EC 4.2.1.9). Catalysed by dihydroxy-acid dehydratase: ilvD.
10. (S)-3-Methyl-2-oxopentanoic acid <=> L-Isoleucine. L-Isoleucine + 2-Oxoglutarate <=> (S)-3-Methyl-2-oxopentanoic acid + L-Glutamate (R02199, EC 2.6.1.42). Catalysed by branched-chain amino acid aminotransferase: ilvE.

Lysine biosynthesis, succinyl-DAP pathway, aspartate => lysine (module M00016, complete in this genome):
1. L-Aspartate => 4-Phospho-L-aspartate. ATP + L-Aspartate <=> ADP + 4-Phospho-L-aspartate (R00480, EC 2.7.2.4). Catalysed by aspartate kinase: lysC (AWR26_13145), lysC (AWR26_23810); bifunctional aspartokinase / homoserine dehydrogenase 1: thrA (AWR26_21385); bifunctional aspartokinase / homoserine dehydrogenase 2: AWR26_25590.
2. 4-Phospho-L-aspartate => L-Aspartate 4-semialdehyde. L-Aspartate 4-semialdehyde + Orthophosphate + NADP+ <=> 4-Phospho-L-aspartate + NADPH + H+ (R02291, EC 1.2.1.11). Catalysed by aspartate-semialdehyde dehydrogenase: asd (AWR26_01630).
3. L-Aspartate 4-semialdehyde => (2S,4S)-4-Hydroxy-2,3,4,5-tetrahydrodipicolinate. L-Aspartate 4-semialdehyde + Pyruvate <=> (2S,4S)-4-Hydroxy-2,3,4,5-tetrahydrodipicolinate + H2O (R10147, EC 4.3.3.7). Catalysed by 4-hydroxy-tetrahydrodipicolinate synthase: AWR26_00330, dapA (AWR26_07040), AWR26_20145.
4. (2S,4S)-4-Hydroxy-2,3,4,5-tetrahydrodipicolinate => 2,3,4,5-Tetrahydrodipicolinate. 2,3,4,5-Tetrahydrodipicolinate + NAD+ + H2O <=> (2S,4S)-4-Hydroxy-2,3,4,5-tetrahydrodipicolinate + NADH + H+ (R04198, EC 1.17.1.8). Catalysed by 4-hydroxy-tetrahydrodipicolinate reductase: dapB (AWR26_21280). Alternatively: 2,3,4,5-Tetrahydrodipicolinate + NADP+ + H2O <=> (2S,4S)-4-Hydroxy-2,3,4,5-tetrahydrodipicolinate + NADPH + H+ (R04199, EC 1.17.1.8). Catalysed by 4-hydroxy-tetrahydrodipicolinate reductase: dapB.
5. 2,3,4,5-Tetrahydrodipicolinate => N-Succinyl-2-L-amino-6-oxoheptanedioate. Succinyl-CoA + 2,3,4,5-Tetrahydrodipicolinate + H2O <=> CoA + N-Succinyl-2-L-amino-6-oxoheptanedioate (R04365, EC 2.3.1.117). Catalysed by 2,3,4,5-tetrahydropyridine-2,6-dicarboxylate N-succinyltransferase: dapD (AWR26_20690).
6. N-Succinyl-2-L-amino-6-oxoheptanedioate => N-Succinyl-LL-2,6-diaminoheptanedioate. N-Succinyl-LL-2,6-diaminoheptanedioate + 2-Oxoglutarate <=> N-Succinyl-2-L-amino-6-oxoheptanedioate + L-Glutamate (R04475, EC 2.6.1.17). Catalysed by acetylornithine/N-succinyldiaminopimelate aminotransferase: AWR26_01880.
7. N-Succinyl-LL-2,6-diaminoheptanedioate => LL-2,6-Diaminoheptanedioate. N-Succinyl-LL-2,6-diaminoheptanedioate + H2O <=> Succinate + LL-2,6-Diaminoheptanedioate (R02734, EC 3.5.1.18). Catalysed by succinyl-diaminopimelate desuccinylase: dapE (AWR26_07075).
8. LL-2,6-Diaminoheptanedioate <=> meso-2,6-Diaminoheptanedioate (R02735, EC 5.1.1.7). Catalysed by diaminopimelate epimerase: dapF (AWR26_24145).
9. meso-2,6-Diaminoheptanedioate => L-Lysine. meso-2,6-Diaminoheptanedioate <=> L-Lysine + CO2 (R00451, EC 4.1.1.20). Catalysed by diaminopimelate decarboxylase: lysA (AWR26_04535).

Methionine biosynthesis, aspartate => homoserine => methionine (module M00017, complete in this genome):
1. L-Aspartate => 4-Phospho-L-aspartate. Reaction R00480 (lysC, thrA, AWR26_25590), as in step 1 of module M00016.
2. 4-Phospho-L-aspartate => L-Aspartate 4-semialdehyde. Reaction R02291 (asd), as in step 2 of module M00016.
3. L-Aspartate 4-semialdehyde => L-Homoserine. L-Homoserine + NAD+ <=> L-Aspartate 4-semialdehyde + NADH + H+ (R01773, EC 1.1.1.3). Catalysed by bifunctional aspartokinase / homoserine dehydrogenase 1: thrA; bifunctional aspartokinase / homoserine dehydrogenase 2: AWR26_25590. Alternatively: L-Homoserine + NADP+ <=> L-Aspartate 4-semialdehyde + NADPH + H+ (R01775, EC 1.1.1.3). Catalysed by bifunctional aspartokinase / homoserine dehydrogenase 1: thrA; bifunctional aspartokinase / homoserine dehydrogenase 2: AWR26_25590.
4. L-Homoserine => O-Succinyl-L-homoserine. Succinyl-CoA + L-Homoserine <=> CoA + O-Succinyl-L-homoserine (R01777, EC 2.3.1.46). Catalysed by homoserine O-acetyltransferase/O-succinyltransferase: AWR26_11180; homoserine O-succinyltransferase/O-acetyltransferase: metA (AWR26_23885).
5. O-Succinyl-L-homoserine => L-Cystathionine. O-Succinyl-L-homoserine + L-Cysteine <=> L-Cystathionine + Succinate (R03260, EC 2.5.1.48). Catalysed by cystathionine gamma-synthase: metB (AWR26_25595).
6. From the product of step 3: L-Homoserine => O-Phospho-L-homoserine. ATP + L-Homoserine <=> ADP + O-Phospho-L-homoserine (R01771, EC 2.7.1.39). Catalysed by homoserine kinase: thrB (AWR26_21380).
7. O-Phospho-L-homoserine => L-Cystathionine. Reaction R13363. No gene is listed for this step.
8. L-Cystathionine => L-Homocysteine. L-Cystathionine + H2O <=> L-Homocysteine + Ammonia + Pyruvate (R01286, EC 4.4.1.13). Catalysed by cysteine-S-conjugate beta-lyase: metC (AWR26_03460); cysteine-S-conjugate beta-lyase: AWR26_13970.
9. L-Homocysteine => L-Methionine. 5-Methyltetrahydrofolate + L-Homocysteine <=> Tetrahydrofolate + L-Methionine (R00946, EC 2.1.1.13). Catalysed by 5-methyltetrahydrofolate--homocysteine methyltransferase: metH (AWR26_23855). Alternatively: 5-Methyltetrahydropteroyltri-L-glutamate + L-Homocysteine <=> Tetrahydropteroyltri-L-glutamate + L-Methionine (R04405, EC 2.1.1.14). Catalysed by 5-methyltetrahydropteroyltriglutamate--homocysteine methyltransferase: metE (AWR26_24055).

Histidine biosynthesis, PRPP => histidine (module M00026, complete in this genome):
1. 5-Phospho-alpha-D-ribose 1-diphosphate => 1-(5-Phospho-D-ribosyl)-ATP. 1-(5-Phospho-D-ribosyl)-ATP + Diphosphate <=> ATP + 5-Phospho-alpha-D-ribose 1-diphosphate (R01071, EC 2.4.2.17). Catalysed by ATP phosphoribosyltransferase: hisG (AWR26_09125).
2. 1-(5-Phospho-D-ribosyl)-ATP => Phosphoribosyl-AMP. 1-(5-Phospho-D-ribosyl)-ATP + H2O <=> Phosphoribosyl-AMP + Diphosphate (R04035, EC 3.6.1.31). Catalysed by phosphoribosyl-AMP cyclohydrolase / phosphoribosyl-ATP pyrophosphohydrolase: AWR26_09090.
3. Phosphoribosyl-AMP => 5-(5-Phospho-D-ribosylaminoformimino)-1-(5-phosphoribosyl)-imidazole-4-carboxamide. Phosphoribosyl-AMP + H2O <=> 5-(5-Phospho-D-ribosylaminoformimino)-1-(5-phosphoribosyl)-imidazole-4-carboxamide (R04037, EC 3.5.4.19). Catalysed by phosphoribosyl-AMP cyclohydrolase / phosphoribosyl-ATP pyrophosphohydrolase: AWR26_09090.
4. 5-(5-Phospho-D-ribosylaminoformimino)-1-(5-phosphoribosyl)-imidazole-4-carboxamide <=> N-(5'-Phospho-D-1'-ribulosylformimino)-5-amino-1-(5''-phospho-D-ribosyl)-4-imidazolecarboxamide (R04640, EC 5.3.1.16). Catalysed by phosphoribosylformimino-5-aminoimidazole carboxamide ribotide isomerase: hisA (AWR26_09100).
5. N-(5'-Phospho-D-1'-ribulosylformimino)-5-amino-1-(5''-phospho-D-ribosyl)-4-imidazolecarboxamide => D-erythro-1-(Imidazol-4-yl)glycerol 3-phosphate. N-(5'-Phospho-D-1'-ribulosylformimino)-5-amino-1-(5''-phospho-D-ribosyl)-4-imidazolecarboxamide + L-Glutamine <=> D-erythro-1-(Imidazol-4-yl)glycerol 3-phosphate + 1-(5'-Phosphoribosyl)-5-amino-4-imidazolecarboxamide + L-Glutamate (R04558, EC 4.3.2.10). Catalysed by imidazole glycerol-phosphate synthase subunit HisF: hisF (AWR26_09095); imidazole glycerol-phosphate synthase subunit HisH: hisH (AWR26_09105).
6. D-erythro-1-(Imidazol-4-yl)glycerol 3-phosphate => 3-(Imidazol-4-yl)-2-oxopropyl phosphate. D-erythro-1-(Imidazol-4-yl)glycerol 3-phosphate <=> 3-(Imidazol-4-yl)-2-oxopropyl phosphate + H2O (R03457, EC 4.2.1.19). Catalysed by imidazoleglycerol-phosphate dehydratase / histidinol-phosphatase: hisB (AWR26_09110).
7. 3-(Imidazol-4-yl)-2-oxopropyl phosphate => L-Histidinol phosphate. L-Histidinol phosphate + 2-Oxoglutarate <=> 3-(Imidazol-4-yl)-2-oxopropyl phosphate + L-Glutamate (R03243, EC 2.6.1.9). Catalysed by histidinol-phosphate aminotransferase: hisC (AWR26_09115).
8. L-Histidinol phosphate => L-Histidinol. L-Histidinol phosphate + H2O <=> L-Histidinol + Orthophosphate (R03013, EC 3.1.3.15). Catalysed by imidazoleglycerol-phosphate dehydratase / histidinol-phosphatase: hisB; histidinol-phosphatase: AWR26_14215.
9. L-Histidinol => L-Histidinal. L-Histidinol + NAD+ <=> L-Histidinal + NADH + H+ (R03012, EC 1.1.1.23). Catalysed by histidinol dehydrogenase: hisD (AWR26_09120).
10. L-Histidinal => L-Histidine. L-Histidinal + H2O + NAD+ <=> L-Histidine + NADH + H+ (R01163, EC 1.1.1.23). Catalysed by histidinol dehydrogenase: hisD.

Shikimate pathway, phosphoenolpyruvate + erythrose-4P => chorismate (module M00022, complete in this genome):
1. Phosphoenolpyruvate + D-Erythrose 4-phosphate => 2-Dehydro-3-deoxy-D-arabino-heptonate 7-phosphate. Phosphoenolpyruvate + D-Erythrose 4-phosphate + H2O <=> 2-Dehydro-3-deoxy-D-arabino-heptonate 7-phosphate + Orthophosphate (R01826, EC 2.5.1.54). Catalysed by 3-deoxy-7-phosphoheptulonate synthase: aroF (AWR26_06435), aroH (AWR26_14680), aroG (AWR26_17445).
2. 2-Dehydro-3-deoxy-D-arabino-heptonate 7-phosphate => 3-Dehydroquinate. 2-Dehydro-3-deoxy-D-arabino-heptonate 7-phosphate <=> 3-Dehydroquinate + Orthophosphate (R03083, EC 4.2.3.4). Catalysed by 3-dehydroquinate synthase: aroB (AWR26_01815).
3. 3-Dehydroquinate => 3-Dehydroshikimate. 3-Dehydroquinate <=> 3-Dehydroshikimate + H2O (R03084, EC 4.2.1.10). Catalysed by 3-dehydroquinate dehydratase II: aroQ (AWR26_02365), AWR26_11390.
4. 3-Dehydroshikimate => Shikimate. Shikimate + NADP+ <=> 3-Dehydroshikimate + NADPH + H+ (R02413, EC 1.1.1.25). Catalysed by shikimate dehydrogenase: aroE (AWR26_02255).
5. Shikimate => Shikimate 3-phosphate. ATP + Shikimate <=> ADP + Shikimate 3-phosphate (R02412, EC 2.7.1.71). Catalysed by shikimate kinase: aroK (AWR26_01810), aroL (AWR26_19605).
6. Shikimate 3-phosphate => 5-O-(1-Carboxyvinyl)-3-phosphoshikimate. Phosphoenolpyruvate + Shikimate 3-phosphate <=> Orthophosphate + 5-O-(1-Carboxyvinyl)-3-phosphoshikimate (R03460, EC 2.5.1.19). Catalysed by 3-phosphoshikimate 1-carboxyvinyltransferase: aroA (AWR26_16440).
7. 5-O-(1-Carboxyvinyl)-3-phosphoshikimate => Chorismate. 5-O-(1-Carboxyvinyl)-3-phosphoshikimate <=> Chorismate + Orthophosphate (R01714, EC 4.2.3.5). Catalysed by chorismate synthase: aroC (AWR26_07845).

Tryptophan biosynthesis, chorismate => tryptophan (module M00023, complete in this genome):
1. Chorismate => Anthranilate. Chorismate + Ammonia <=> Anthranilate + Pyruvate + H2O (R00985, EC 4.1.3.27). Catalysed by anthranilate synthase component I: AWR26_11825; anthranilate synthase/phosphoribosyltransferase: trpD (AWR26_11820). Alternatively: Chorismate + L-Glutamine <=> Anthranilate + Pyruvate + L-Glutamate (R00986, EC 4.1.3.27). Catalysed by anthranilate synthase component I: AWR26_11825; anthranilate synthase/phosphoribosyltransferase: trpD.
2. Anthranilate => N-(5-Phospho-D-ribosyl)anthranilate. N-(5-Phospho-D-ribosyl)anthranilate + Diphosphate <=> Anthranilate + 5-Phospho-alpha-D-ribose 1-diphosphate (R01073, EC 2.4.2.18). Catalysed by anthranilate synthase/phosphoribosyltransferase: trpD.
3. N-(5-Phospho-D-ribosyl)anthranilate <=> 1-(2-Carboxyphenylamino)-1-deoxy-D-ribulose 5-phosphate (R03509, EC 5.3.1.24). Catalysed by indole-3-glycerol phosphate synthase / phosphoribosylanthranilate isomerase: trpCF (AWR26_11815).
4. 1-(2-Carboxyphenylamino)-1-deoxy-D-ribulose 5-phosphate => Indoleglycerol phosphate. 1-(2-Carboxyphenylamino)-1-deoxy-D-ribulose 5-phosphate <=> Indoleglycerol phosphate + CO2 + H2O (R03508, EC 4.1.1.48). Catalysed by indole-3-glycerol phosphate synthase / phosphoribosylanthranilate isomerase: trpCF.
5. Indoleglycerol phosphate => L-Tryptophan. L-Serine + Indoleglycerol phosphate <=> L-Tryptophan + D-Glyceraldehyde 3-phosphate + H2O (R02722, EC 4.2.1.20). Catalysed by tryptophan synthase alpha chain: trpA (AWR26_11805); tryptophan synthase beta chain: trpB (AWR26_11810).

Glycolysis, core module involving three-carbon compounds (module M00002, complete in this genome):
1. Glycerone phosphate <=> D-Glyceraldehyde 3-phosphate. D-Glyceraldehyde 3-phosphate <=> Glycerone phosphate (R01015, EC 5.3.1.1). Catalysed by triosephosphate isomerase (TIM): tpiA (AWR26_25680).
2. D-Glyceraldehyde 3-phosphate <=> 3-Phospho-D-glyceroyl phosphate. D-Glyceraldehyde 3-phosphate + Orthophosphate + NAD+ <=> 3-Phospho-D-glyceroyl phosphate + NADH + H+ (R01061, EC 1.2.1.12). Catalysed by glyceraldehyde 3-phosphate dehydrogenase (phosphorylating): gap (AWR26_11030), gap (AWR26_12205), gapA (AWR26_14960).
3. 3-Phospho-D-glyceroyl phosphate <=> 3-Phospho-D-glycerate. ATP + 3-Phospho-D-glycerate <=> ADP + 3-Phospho-D-glyceroyl phosphate (R01512, EC 2.7.2.3). Catalysed by phosphoglycerate kinase: pgk (AWR26_04030).
4. 3-Phospho-D-glycerate <=> 2-Phospho-D-glycerate. 2-Phospho-D-glycerate <=> 3-Phospho-D-glycerate (R01518, EC 5.4.2.11, 5.4.2.12). Catalysed by 2,3-bisphosphoglycerate-dependent phosphoglycerate mutase: gpmA (AWR26_17440); 2,3-bisphosphoglycerate-independent phosphoglycerate mutase: gpmM (AWR26_00610); 2,3-bisphosphoglycerate-dependent phosphoglycerate mutase: gpmB (AWR26_21410).
5. 2-Phospho-D-glycerate <=> Phosphoenolpyruvate. 2-Phospho-D-glycerate <=> Phosphoenolpyruvate + H2O (R00658, EC 4.2.1.11). Catalysed by enolase 1/2/3: eno (AWR26_20330).
6. Phosphoenolpyruvate => Pyruvate. ATP + Pyruvate <=> ADP + Phosphoenolpyruvate (R00200, EC 2.7.1.40). Catalysed by pyruvate kinase: pyk (AWR26_10350), pykF (AWR26_14220).

Ornithine biosynthesis, glutamate => ornithine (module M00028, complete in this genome):
1. L-Glutamate => N-Acetyl-L-glutamate. Acetyl-CoA + L-Glutamate <=> CoA + N-Acetyl-L-glutamate (R00259, EC 2.3.1.1). Catalysed by amino-acid N-acetyltransferase: argA (AWR26_04665).
2. N-Acetyl-L-glutamate => N-Acetyl-L-glutamate 5-phosphate. ATP + N-Acetyl-L-glutamate <=> ADP + N-Acetyl-L-glutamate 5-phosphate (R02649, EC 2.7.2.8). Catalysed by acetylglutamate kinase: argB (AWR26_25550).
3. N-Acetyl-L-glutamate 5-phosphate => N-Acetyl-L-glutamate 5-semialdehyde. N-Acetyl-L-glutamate 5-semialdehyde + Orthophosphate + NADP+ <=> N-Acetyl-L-glutamate 5-phosphate + NADPH + H+ (R03443, EC 1.2.1.38). Catalysed by N-acetyl-gamma-glutamyl-phosphate reductase: argC (AWR26_25555).
4. N-Acetyl-L-glutamate 5-semialdehyde => N-Acetylornithine. N-Acetylornithine + 2-Oxoglutarate <=> N-Acetyl-L-glutamate 5-semialdehyde + L-Glutamate (R02283, EC 2.6.1.11). Catalysed by acetylornithine/N-succinyldiaminopimelate aminotransferase: AWR26_01880.
5. N-Acetylornithine => L-Ornithine. N-Acetylornithine + H2O <=> Acetate + L-Ornithine (R00669, EC 3.5.1.16). Catalysed by acetylornithine deacetylase: argE (AWR26_11410), argE (AWR26_25560).

Pentose phosphate pathway, non-oxidative phase, fructose-6P => ribose-5P (module M00007, complete in this genome):
1. D-Fructose 6-phosphate + D-Glyceraldehyde 3-phosphate <=> D-Erythrose 4-phosphate + D-Xylulose 5-phosphate (R01067, EC 2.2.1.1). Catalysed by transketolase: tkt (AWR26_04010), tkt (AWR26_07110), AWR26_08020, AWR26_08025, AWR26_18380, AWR26_18385.
2. D-Erythrose 4-phosphate + D-Fructose 6-phosphate <=> Sedoheptulose 7-phosphate + D-Glyceraldehyde 3-phosphate. Sedoheptulose 7-phosphate + D-Glyceraldehyde 3-phosphate <=> D-Erythrose 4-phosphate + D-Fructose 6-phosphate (R08575, EC 2.2.1.2). Catalysed by transaldolase: tal (AWR26_07115), tal (AWR26_21355).
3. Sedoheptulose 7-phosphate + D-Glyceraldehyde 3-phosphate <=> D-Ribose 5-phosphate + D-Xylulose 5-phosphate (R01641, EC 2.2.1.1). Catalysed by transketolase: tkt, AWR26_08020, AWR26_08025, AWR26_18380, AWR26_18385.
4. D-Xylulose 5-phosphate <=> D-Ribulose 5-phosphate. D-Ribulose 5-phosphate <=> D-Xylulose 5-phosphate (R01529, EC 5.1.3.1). Catalysed by ribulose-phosphate 3-epimerase: rpe (AWR26_01830).
5. D-Ribulose 5-phosphate <=> D-Ribose 5-phosphate. D-Ribose 5-phosphate <=> D-Ribulose 5-phosphate (R01056, EC 5.3.1.6). Catalysed by ribose 5-phosphate isomerase A: rpiA (AWR26_04060); ribose 5-phosphate isomerase B: rpiB (AWR26_23280).

Serine biosynthesis, glycerate-3P => serine (module M00020, complete in this genome):
1. 3-Phospho-D-glycerate <=> 3-Phosphonooxypyruvate. 3-Phospho-D-glycerate + NAD+ <=> 3-Phosphonooxypyruvate + NADH + H+ (R01513, EC 1.1.1.95). Catalysed by D-3-phosphoglycerate dehydrogenase / 2-oxoglutarate reductase: serA (AWR26_04065), AWR26_13120.
2. 3-Phosphonooxypyruvate <=> O-Phospho-L-serine. O-Phospho-L-serine + 2-Oxoglutarate <=> 3-Phosphonooxypyruvate + L-Glutamate (R04173, EC 2.6.1.52). Catalysed by phosphoserine aminotransferase: AWR26_01165, serC (AWR26_16445).
3. O-Phospho-L-serine => L-Serine. O-Phospho-L-serine + H2O <=> L-Serine + Orthophosphate (R00582, EC 3.1.3.3). Catalysed by phosphoserine phosphatase: serB (AWR26_21450).

Phenylalanine biosynthesis, chorismate => phenylpyruvate => phenylalanine (module M00024, complete in this genome):
1. Chorismate <=> Prephenate (R01715, EC 5.4.99.5). Catalysed by chorismate mutase: aroQ (AWR26_11425), AWR26_23630; chorismate mutase / prephenate dehydratase: pheA (AWR26_06450); chorismate mutase / prephenate dehydrogenase: tyrA (AWR26_06440).
2. Prephenate => Phenylpyruvate. Prephenate <=> Phenylpyruvate + H2O + CO2 (R01373, EC 4.2.1.51). Catalysed by chorismate mutase / prephenate dehydratase: pheA.
3. Phenylpyruvate => L-Phenylalanine. L-Phenylalanine + 2-Oxoglutarate <=> Phenylpyruvate + L-Glutamate (R00694, EC 2.6.1.1, 2.6.1.57, 2.6.1.9). Catalysed by aspartate aminotransferase: AWR26_16345; histidinol-phosphate aminotransferase: hisC; aromatic-amino-acid transaminase: AWR26_03045, tyrB (AWR26_23660).

Tyrosine biosynthesis, chorismate => HPP => tyrosine (module M00025, complete in this genome):
1. Chorismate => Prephenate. Reaction R01715 (aroQ, AWR26_23630, pheA, tyrA), as in step 1 of module M00024.
2. Prephenate => 3-(4-Hydroxyphenyl)pyruvate. Prephenate + NAD+ <=> 3-(4-Hydroxyphenyl)pyruvate + CO2 + NADH + H+ (R01728, EC 1.3.1.12). Catalysed by chorismate mutase / prephenate dehydrogenase: tyrA.
3. 3-(4-Hydroxyphenyl)pyruvate => L-Tyrosine. L-Tyrosine + 2-Oxoglutarate <=> 3-(4-Hydroxyphenyl)pyruvate + L-Glutamate (R00734, EC 2.6.1.1, 2.6.1.57, 2.6.1.9). Catalysed by aspartate aminotransferase: AWR26_16345; histidinol-phosphate aminotransferase: hisC; aromatic-amino-acid transaminase: AWR26_03045, tyrB.

Citrate cycle, first carbon oxidation, oxaloacetate => 2-oxoglutarate (module M00010, complete in this genome):
1. Oxaloacetate + Acetyl-CoA => Citrate. Citrate + CoA <=> Acetyl-CoA + H2O + Oxaloacetate (R00351, EC 2.3.3.1, 2.3.3.5). Catalysed by citrate synthase: AWR26_17605; 2-methylcitrate synthase: AWR26_19985.
2. Citrate => Isocitrate. Citrate <=> cis-Aconitate + H2O (R01325, EC 4.2.1.3). Catalysed by aconitate hydratase 2 / 2-methylisocitrate dehydratase: acnB (AWR26_12485), acnB (AWR26_20880); aconitate hydratase A / 2-methylisocitrate dehydratase: acnA (AWR26_11875). Then: Isocitrate <=> cis-Aconitate + H2O (R01900, EC 4.2.1.3). Catalysed by aconitate hydratase 2 / 2-methylisocitrate dehydratase: acnB; aconitate hydratase A / 2-methylisocitrate dehydratase: acnA. Alternatively: Citrate <=> Isocitrate (R01324, EC 4.2.1.3). Catalysed by aconitate hydratase 2 / 2-methylisocitrate dehydratase: acnB; aconitate hydratase A / 2-methylisocitrate dehydratase: acnA.
3. Isocitrate => 2-Oxoglutarate. Isocitrate + NADP+ <=> Oxalosuccinate + NADPH + H+ (R01899, EC 1.1.1.42). Catalysed by isocitrate dehydrogenase: icd (AWR26_15235). Then: Oxalosuccinate <=> 2-Oxoglutarate + CO2 (R00268, EC 1.1.1.42). Catalysed by isocitrate dehydrogenase: icd. Alternatively: Isocitrate + NADP+ <=> 2-Oxoglutarate + CO2 + NADPH + H+ (R00267, EC 1.1.1.42). Catalysed by isocitrate dehydrogenase: icd.

Proline biosynthesis, glutamate => proline (module M00015, complete in this genome):
1. L-Glutamate => L-Glutamyl 5-phosphate. ATP + L-Glutamate <=> ADP + L-Glutamyl 5-phosphate (R00239, EC 2.7.2.11). Catalysed by glutamate 5-kinase: proB (AWR26_20195).
2. L-Glutamyl 5-phosphate => L-Glutamate 5-semialdehyde. L-Glutamate 5-semialdehyde + Orthophosphate + NADP+ <=> L-Glutamyl 5-phosphate + NADPH + H+ (R03313, EC 1.2.1.41). Catalysed by glutamate-5-semialdehyde dehydrogenase: proA (AWR26_20190).
3. L-Glutamate 5-semialdehyde => (S)-1-Pyrroline-5-carboxylate. L-Glutamate 5-semialdehyde <=> (S)-1-Pyrroline-5-carboxylate + H2O (R03314). Non-enzymatic.
4. (S)-1-Pyrroline-5-carboxylate => L-Proline. L-Proline + NADP+ <=> (S)-1-Pyrroline-5-carboxylate + NADPH + H+ (R01251, EC 1.5.1.2). Catalysed by pyrroline-5-carboxylate reductase: AWR26_15150, proC (AWR26_19615).

Arginine biosynthesis, ornithine => arginine (module M00844, complete in this genome):
1. Carbamoyl phosphate + L-Ornithine => L-Citrulline. Carbamoyl phosphate + L-Ornithine <=> Orthophosphate + L-Citrulline (R01398, EC 2.1.3.3). Catalysed by ornithine carbamoyltransferase: argF (AWR26_22405), argF (AWR26_22425).
2. L-Citrulline + L-Aspartate => N-(L-Arginino)succinate. ATP + L-Citrulline + L-Aspartate <=> AMP + Diphosphate + N-(L-Arginino)succinate (R01954, EC 6.3.4.5). Catalysed by argininosuccinate synthase: argG (AWR26_02710).
3. N-(L-Arginino)succinate => L-Arginine + Fumarate. N-(L-Arginino)succinate <=> Fumarate + L-Arginine (R01086, EC 4.3.2.1). Catalysed by argininosuccinate lyase: argH (AWR26_25545).

Cysteine biosynthesis, homocysteine + serine => cysteine (module M00338, complete in this genome):
1. L-Serine + L-Homocysteine => L-Cystathionine. L-Serine + L-Homocysteine <=> L-Cystathionine + H2O (R01290, EC 4.2.1.22). Catalysed by cystathionine beta-synthase: AWR26_04440, AWR26_22585.
2. L-Cystathionine => L-Cysteine. L-Cystathionine + H2O <=> L-Cysteine + Ammonia + 2-Oxobutanoate (R01001, EC 4.4.1.1). Catalysed by cystathionine gamma-lyase: AWR26_04435.

Cysteine biosynthesis, methionine => cysteine (module M00609, partly present):
1. L-Methionine => S-Adenosyl-L-methionine. Orthophosphate + Diphosphate + S-Adenosyl-L-methionine <=> ATP + L-Methionine + H2O (R00177, EC 2.5.1.6). Catalysed by S-adenosylmethionine synthetase: metK (AWR26_03990).
2. S-Adenosyl-L-methionine => S-Adenosyl-L-homocysteine. Reaction R10404. No gene is listed for this step.
3. S-Adenosyl-L-homocysteine => S-Ribosyl-L-homocysteine. S-Adenosyl-L-homocysteine + H2O <=> S-Ribosyl-L-homocysteine + Adenine (R00194, EC 3.2.2.9). Catalysed by adenosylhomocysteine nucleosidase: mtnN (AWR26_20715).
4. S-Ribosyl-L-homocysteine => L-Homocysteine. S-Ribosyl-L-homocysteine <=> (S)-4,5-Dihydroxypentane-2,3-dione + L-Homocysteine (R01291, EC 4.4.1.21). Catalysed by S-ribosylhomocysteine lyase: AWR26_03035, luxS (AWR26_05605).
5. L-Homocysteine => L-Cystathionine. Reaction R10305. No gene is listed for this step.
6. L-Cystathionine => L-Cysteine. Reaction R01001 (AWR26_04435), as in step 2 of module M00338.

Formaldehyde assimilation, ribulose monophosphate pathway (module M00345, partly present):
1. D-Ribulose 5-phosphate + Formaldehyde <=> D-arabino-Hex-3-ulose 6-phosphate. Reaction R05338. No gene is listed for this step.
2. D-arabino-Hex-3-ulose 6-phosphate <=> D-Fructose 6-phosphate (R05339, EC 5.3.1.27). Catalysed by 6-phospho-3-hexuloisomerase: AWR26_05120.
3. D-Fructose 6-phosphate <=> D-Fructose 1,6-bisphosphate. ATP + D-Fructose 6-phosphate <=> ADP + D-Fructose 1,6-bisphosphate (R00756, EC 2.7.1.11). Catalysed by 6-phosphofructokinase 1: pfkA (AWR26_25700); 6-phosphofructokinase 2: pfkB (AWR26_14780).
4. D-Fructose 1,6-bisphosphate <=> D-Glyceraldehyde 3-phosphate. D-Fructose 1,6-bisphosphate <=> Glycerone phosphate + D-Glyceraldehyde 3-phosphate (R01068, EC 4.1.2.13). Catalysed by fructose-bisphosphate aldolase, class II: fbaA (AWR26_04035), AWR26_05500, AWR26_05505, AWR26_23350; fructose-bisphosphate aldolase, class I: fbaB (AWR26_08760).

Isoleucine biosynthesis, pyruvate => 2-oxobutanoate (module M00535, partly present):
1. Pyruvate => (R)-2-Methylmalate. Reaction R07399. No gene is listed for this step.
2. (R)-2-Methylmalate => 2-Methylmaleate. (R)-2-Methylmalate <=> 2-Methylmaleate + H2O (R03896, EC 4.2.1.35). Catalysed by 3-isopropylmalate/(R)-2-methylmalate dehydratase large subunit: leuC (AWR26_21105); 3-isopropylmalate/(R)-2-methylmalate dehydratase small subunit: leuD (AWR26_21110).
3. 2-Methylmaleate => D-erythro-3-Methylmalate. 2-Methylmaleate + H2O <=> D-erythro-3-Methylmalate (R03898, EC 4.2.1.35). Catalysed by 3-isopropylmalate/(R)-2-methylmalate dehydratase large subunit: leuC; 3-isopropylmalate/(R)-2-methylmalate dehydratase small subunit: leuD.
4. D-erythro-3-Methylmalate => 2-Oxobutanoate. 2-Oxobutanoate + CO2 + NADH + H+ <=> D-erythro-3-Methylmalate + NAD+ (R00994, EC 1.1.1.85). Catalysed by 3-isopropylmalate dehydrogenase: leuB (AWR26_21100).

Further reactions:
* N-Acetyl-L-citrulline => L-Citrulline. N-Acetyl-L-citrulline + H2O <=> Acetate + L-Citrulline (R09107, EC 3.5.1.16). Catalysed by acetylornithine deacetylase: argE.
* L-Threonine => 2-Oxobutanoate. L-Threonine <=> 2-Oxobutanoate + Ammonia (R00996, EC 4.3.1.19). Catalysed by threonine dehydratase: ilvA (AWR26_24300).
* O-Phospho-L-homoserine => L-Threonine. O-Phospho-L-homoserine + H2O <=> L-Threonine + Orthophosphate (R01466, EC 4.2.3.1). Catalysed by threonine synthase: thrC (AWR26_21375).
* Prephenate => L-Arogenate. Oxaloacetate + L-Arogenate <=> L-Aspartate + Prephenate (R01731, EC 2.6.1.57). Catalysed by aromatic-amino-acid transaminase: AWR26_03045, tyrB.
* L-Arogenate => L-Phenylalanine. L-Arogenate <=> L-Phenylalanine + H2O + CO2 (R00691, EC 4.2.1.51). Catalysed by chorismate mutase / prephenate dehydratase: pheA.
* L-Serine => O-Acetyl-L-serine. L-Serine + Acetyl-CoA <=> O-Acetyl-L-serine + CoA (R00586, EC 2.3.1.30). Catalysed by serine O-acetyltransferase: cysE (AWR26_00635).
* D-Ribose 5-phosphate => 5-Phospho-alpha-D-ribose 1-diphosphate. ATP + D-Ribose 5-phosphate <=> AMP + 5-Phospho-alpha-D-ribose 1-diphosphate (R01049, EC 2.7.6.1). Catalysed by ribose-phosphate pyrophosphokinase: prs (AWR26_11525).
* L-Aspartate 4-semialdehyde => L-2,4-Diaminobutanoate. L-Glutamate + L-Aspartate 4-semialdehyde <=> 2-Oxoglutarate + L-2,4-Diaminobutanoate (R06977, EC 2.6.1.76). Catalysed by diaminobutyrate-2-oxoglutarate transaminase: AWR26_13140.
* 3-Methyl-2-oxobutanoic acid => alpha-Isopropylmalate. alpha-Isopropylmalate + CoA <=> Acetyl-CoA + 3-Methyl-2-oxobutanoic acid + H2O (R01213, EC 2.3.3.13). Catalysed by 2-isopropylmalate synthase: leuA (AWR26_05615), leuA (AWR26_21095).
* alpha-Isopropylmalate => (2R,3S)-3-Isopropylmalate. (2R,3S)-3-Isopropylmalate <=> alpha-Isopropylmalate (R10170, EC 4.2.1.33). Catalysed by 3-isopropylmalate/(R)-2-methylmalate dehydratase large subunit: leuC; 3-isopropylmalate/(R)-2-methylmalate dehydratase small subunit: leuD.
* (2R,3S)-3-Isopropylmalate => 4-Methyl-2-oxopentanoate. (2R,3S)-3-Isopropylmalate + NAD+ <=> 4-Methyl-2-oxopentanoate + CO2 + NADH + H+ (R10052, EC 1.1.1.85). Catalysed by 3-isopropylmalate dehydrogenase: leuB.
* L-Aspartate <=> Oxaloacetate. L-Aspartate + 2-Oxoglutarate <=> Oxaloacetate + L-Glutamate (R00355, EC 2.6.1.1). Catalysed by aspartate aminotransferase: AWR26_16345.
* L-Aspartate => L-Asparagine. ATP + L-Aspartate + Ammonia <=> AMP + Diphosphate + L-Asparagine (R00483, EC 6.3.1.1). Catalysed by aspartate--ammonia ligase: asnA (AWR26_24480).
* L-Aspartate => L-Asparagine. ATP + L-Aspartate + L-Glutamine + H2O <=> AMP + Diphosphate + L-Asparagine + L-Glutamate (R00578, EC 6.3.5.4). Catalysed by asparagine synthase (glutamine-hydrolysing): asnB (AWR26_17750).
* L-Glutamate => L-Glutamine. ATP + L-Glutamate + Ammonia <=> ADP + Orthophosphate + L-Glutamine (R00253, EC 6.3.1.2). Catalysed by glutamine synthetase: glnA (AWR26_25990).
* L-Glutamine => L-Glutamate. 2 L-Glutamate + NADP+ <=> L-Glutamine + 2-Oxoglutarate + NADPH + H+ (R00114, EC 1.4.1.13). Catalysed by glutamate synthase (NADPH) large chain: gltB (AWR26_02515); glutamate synthase (NADPH) small chain: AWR26_02510.
* L-Threonine <=> Glycine. L-Threonine <=> Glycine + Acetaldehyde (R00751, EC 4.1.2.48). Catalysed by threonine aldolase: ltaE (AWR26_16645).
* Glycine <=> L-Serine. 5,10-Methylenetetrahydrofolate + Glycine + H2O <=> Tetrahydrofolate + L-Serine (R00945, EC 2.1.2.1). Catalysed by glycine hydroxymethyltransferase: glyA (AWR26_06670).
* L-Serine => Pyruvate. L-Serine <=> Pyruvate + Ammonia (R00220, EC 4.3.1.17, 4.3.1.19). Catalysed by L-serine dehydratase: sdaA (AWR26_10615), AWR26_20415; threonine dehydratase: ilvA.
* 2-Oxoglutarate <=> L-Glutamate. L-Alanine + 2-Oxoglutarate <=> Pyruvate + L-Glutamate (R00258, EC 2.6.1.2). Catalysed by alanine-synthesizing transaminase: AWR26_08065.
* (S)-1-Pyrroline-5-carboxylate => L-Proline. L-Proline + NAD+ <=> (S)-1-Pyrroline-5-carboxylate + NADH + H+ (R01248, EC 1.5.1.2). Catalysed by pyrroline-5-carboxylate reductase: AWR26_15150, proC.
* O-Acetyl-L-serine => S-Sulfo-L-cysteine. O-Acetyl-L-serine + Thiosulfate <=> S-Sulfo-L-cysteine + Acetate (R03132, EC 2.5.1.144). Catalysed by S-sulfo-L-cysteine synthase (O-acetyl-L-serine-dependent): cysM (AWR26_07175).
* L-Histidinol => L-Histidine. L-Histidinol + 2 NAD+ + H2O <=> L-Histidine + 2 NADH + 2 H+ (R01158, EC 1.1.1.23). Catalysed by histidinol dehydrogenase: hisD.
* L-Leucine <=> 4-Methyl-2-oxopentanoate. L-Leucine + 2-Oxoglutarate <=> 4-Methyl-2-oxopentanoate + L-Glutamate (R01090, EC 2.6.1.42). Catalysed by branched-chain amino acid aminotransferase: ilvE.

Modules complete in this genome:
* Valine/isoleucine biosynthesis, pyruvate => valine / 2-oxobutanoate => isoleucine (M00019)
* Serine biosynthesis, glycerate-3P => serine (M00020)
* Cysteine biosynthesis, serine => cysteine (M00021)
* Shikimate pathway, phosphoenolpyruvate + erythrose-4P => chorismate (M00022)
* Tryptophan biosynthesis, chorismate => tryptophan (M00023)
* Phenylalanine biosynthesis, chorismate => phenylpyruvate => phenylalanine (M00024)
* Tyrosine biosynthesis, chorismate => HPP => tyrosine (M00025)
* Histidine biosynthesis, PRPP => histidine (M00026)
* Ornithine biosynthesis, glutamate => ornithine (M00028)
* Cysteine biosynthesis, homocysteine + serine => cysteine (M00338)
* Citrate cycle, first carbon oxidation, oxaloacetate => 2-oxoglutarate (M00010)
* Glycolysis, core module involving three-carbon compounds (M00002)
* PRPP biosynthesis, ribose-5P => PRPP (M00005)
* Pentose phosphate pathway, non-oxidative phase, fructose-6P => ribose-5P (M00007)
* Proline biosynthesis, glutamate => proline (M00015)
* Lysine biosynthesis, succinyl-DAP pathway, aspartate => lysine (M00016)
* Methionine biosynthesis, aspartate => homoserine => methionine (M00017)
* Threonine biosynthesis, aspartate => homoserine => threonine (M00018)
* Isoleucine biosynthesis, threonine => 2-oxobutanoate => isoleucine (M00570)
* Leucine biosynthesis, 2-oxoisovalerate => 2-oxoisocaproate (M00432)
* Arginine biosynthesis, ornithine => arginine (M00844)
